AGORA2 Streptococcus agalactiae MRI Z1 218: Cell wall biosynthesis
Organism: Streptococcus agalactiae MRI Z1 218
61 reactions and 35 genes.

- CMP + 2 proton + Plasmenylethanolamine <=> 1-Alkenyl-2-acylglycerol + CDP-ethanolamine(1-) in the cytosol. R07384, encoded by SAG0166_RS0107215 or mraY. MetaNetX MNXR17268.
- N-Acetyl-beta-D-mannosaminyl-1,4-N-acetyl-D- glucosaminyldiphosphoundecaprenol + 45 CDPglycerol <=> 45 CMP + 45 proton + Prenol-45n teichoic acid in the cytosol. CDP-glycerol polyglycerophosphate glycerophosphotransferase, no gene assigned. MetaNetX MNXR28650.
- 45 D-alanine + 45 ATP + Prenol-45n teichoic acid => 45 AMP + 45 Water + 45 Diphosphate + Prenol-45n teichoic acid-alanine substituted in the cytosol. D-alanine-polyphosphoribitol ligase, encoded by (SAG0166_RS0104120 or dltC) and SAG0166_RS0104130 and SAG0166_RS0104115 and SAG0166_RS0104125. MetaNetX MNXR28649.
- Peptidoglycan polymer (n-1 subunits) + Prenol-45n teichoic acid-alanine substituted <=> glycerol teichoic acid (n=45), linked, D-ala substituted + Undecaprenyl phosphate in the cytosol. Teichoic acid D-alanine substituted export, no gene assigned. MetaNetX MNXR28654.
- UDP-N-acetyl-alpha-D-glucosamine(2-) + Undecaprenyl phosphate => UMP + Undecaprenyl diphospho N-acetyl-glucosamine in the cytosol. UDP-N-acetylglucosamine:undecaprenylphosphate N-acetylglucosamine -1-phosphate transferase (EC 2.7.8.33), encoded by SAG0166_RS0101780. MetaNetX MNXR81467.
- Water + 30 UDP-N-acetyl-D-galactosamine(2-) + 30 UDPglucose <=> minor teichoic acid (acetylgalactosamine glucose phosphate, n=30) + 30 UDP + 30 UMP in the cytosol. Minor teichoic acid synthesis (n=30), no gene assigned. MetaNetX MNXR84311.
- UDP-N-acetylmuramoyl-L-alanyl-gamma-D-glutamyl-L-lysyl-D-alanyl-D-alanine + Undecaprenyl phosphate => Undecaprenyl-diphospho-N-acetylmuramoyl-L-alanyl-gamma-D-glutamyl-L-lysyl-D-alanyl-D-alanine + UMP in the cytosol. phospho-N-acetylmuramoyl-pentapeptide-transferase (gamma-glutamate) (EC 2.7.8.13), encoded by mraY or SAG0166_RS0107215. MetaNetX MNXR55822.
- Undecaprenyl-diphospho-N-acetylmuramoyl-L-alanyl-gamma-D-glutamyl-L-lysyl-D-alanyl-D-alanine + UDP-N-acetyl-alpha-D-glucosamine(2-) => proton + Undecaprenyl-diphospho-N-acetylmuramoyl-(N-acetylglucosamine)-L-alanyl-gamma-D-glutamyl-L-lysyl-D-alanyl-D-alanine + UDP in the cytosol. UDP-N-acetylglucosamine-N-acetylmuramyl-(pentapeptide)pyrophosphoryl-undecaprenol N-acetylglucosamine transferase (EC 2.4.1.227), encoded by SAG0166_RS0107930 or QOR44_RS02635. MetaNetX MNXR55984.
- ATP + Ammonium + Undecaprenyl-diphospho-N-acetylmuramoyl-(N-acetylglucosamine)-L-alanyl-gamma-D-glutamyl-L-lysyl-D-alanyl-D-alanine => ADP + proton + hydrogenphosphate + Undecaprenyl-diphospho-N-acetylmuramoyl-(N-acetylglucosamine)-L-alanyl-D-isoglutaminyl-L-lysyl-D-alanyl-D-alanine in the cytosol. glutamine synthetase (uaaGgla) (EC 6.3.1.2), encoded by SAG0166_RS0103995. MetaNetX MNXR83020.
- Undecaprenyl phosphate + UDP-N-acetylmuramoyl-L-alanyl-D-glutamyl-meso-2,6-diaminopimeloyl-D-alanyl-D-alanine => Undecaprenyl-diphospho-N-acetylmuramoyl-L-alanyl-D-glutamyl-meso-2,6-diaminopimeloyl-D-alanyl-D-alanine + UMP in the cytosol. phospho-N-acetylmuramoyl-pentapeptide-transferase (meso-2,6-diaminopimelate) (EC 2.7.8.13), encoded by SAG0166_RS0107215 or mraY. MetaNetX MNXR4101.
- UDP-N-acetyl-alpha-D-glucosamine(2-) + Undecaprenyl-diphospho-N-acetylmuramoyl-L-alanyl-D-glutamyl-meso-2,6-diaminopimeloyl-D-alanyl-D-alanine => proton + Undecaprenyl-diphospho-N-acetylmuramoyl-(N-acetylglucosamine)-L-ala-D-glu-meso-2,6-diaminopimeloyl-D-ala-D-ala + UDP in the cytosol. UDP-N-acetylglucosamine-N-acetylmuramyl-(pentapeptide)pyrophosphoryl-undecaprenol N-acetylglucosamine transferase (EC 2.4.1.227), encoded by SAG0166_RS0107930 or QOR44_RS02635. MetaNetX MNXR55985.
- ATP + Ammonium + Undecaprenyl-diphospho-N-acetylmuramoyl-(N-acetylglucosamine)-L-ala-D-glu-meso-2,6-diaminopimeloyl-D-ala-D-ala => ADP + proton + hydrogenphosphate + Undecaprenyl-diphospho-N-acetylmuramoyl-(N-acetylglucosamine)-L-alanyl-D-glutaminyl-meso-2,6-diaminopimeloyl-D-alanyl-D-alanine in the cytosol. glutamine synthetase (uaagmda) (EC 6.3.1.2), encoded by SAG0166_RS0103995. MetaNetX MNXR83021.
- Peptidoglycan polymer (n-1 subunits) + proton + Undecaprenyl-diphospho-N-acetylmuramoyl-(N-acetylglucosamine)-L-ala-D-glu-meso-2,6-diaminopimeloyl-D-ala-D-ala => Peptidoglycan polymer (n subunits) + Carbon dioxide + Undecaprenyl diphosphate in the cytosol. Peptidoglycan subunit synthesis, encoded by SAG0166_RS0102000 or SAG0166_RS0107165 or SAG0166_RS0101545. MetaNetX MNXR67415.
- Water + Undecaprenyl diphosphate => proton + hydrogenphosphate + Undecaprenyl phosphate in the cytosol. undecaprenyl-diphosphatase (EC 3.6.1.27), encoded by WP_000905325.1 or SAG0166_RS0101790. MetaNetX MNXR55989.
- Peptidoglycan polymer (n-1 subunits) + Prenol-45n teichoic acid-glucose substituted <=> glycerol teichoic acid (n=45), linked, glucose substituted + Undecaprenyl phosphate in the cytosol. Teichoic acid glucose substituted export, no gene assigned. MetaNetX MNXR28653.
- Peptidoglycan polymer (n-1 subunits) + Prenol-45n teichoic acid <=> glycerol teichoic acid (n=45), linked, unsubstituted + Undecaprenyl phosphate in the cytosol. Teichoic acid unsubstituted export, no gene assigned. MetaNetX MNXR28652.
- Prenol-45n teichoic acid + 45 UDPglucose <=> 45 proton + Prenol-45n teichoic acid-glucose substituted + 45 UDP in the cytosol. Polyglycerol-phosphate alpha-glucosyltransferase, no gene assigned. MetaNetX MNXR80491.
- Ethanolamine => Acetaldehyde + Ammonium in the cytosol. Ethanolamine ammonia-lyase (EC 4.3.1.7), encoded by WP_000572890.1 or SAG0166_RS0110370. Rhea 15316; KEGG R00749; MetaNetX MNXR97968.
- Acetyl-CoA + D-Glucosamine 1-phosphate => N-Acetyl-D-glucosamine 1-phosphate + Coenzyme A + proton in the cytosol. glucosamine-1-phosphate N-acetyltransferase (EC 2.3.1.157), encoded by 1154881.3.70_5_4.peg. MetaNetX MNXR2417.
- ATP + Ammonium + Undecaprenyl-diphospho-N-acetylmuramoyl-(N-acetylglucosamine)-L-alanyl-D-glutamyl-L-lysyl-D-alanyl-D-alanine => ADP + proton + hydrogenphosphate + Undecaprenyl-diphospho-N-acetylmuramoyl-(N-acetylglucosamine)-L-alanyl-D-glutaminyl-L-lysyl-D-alanyl-D-alanine in the cytosol. glutamine synthetase (uaaAgld) (EC 6.3.1.2), encoded by SAG0166_RS0103995. MetaNetX MNXR83019.
- Glycerol 3-phosphate + fa6coa,Iso-C16:0 CoA Isohexadecanoyl-CoA <=> 1-hexadecanoyl-sn-glycerol 3-phosphate + Coenzyme A in the cytosol. Hexadecanoyl(palmitoyl)-glycerol-3-phosphate O-acyltransferase, encoded by WP_001877125.1 or (SAG0166_RS0110245 and SAG0166_RS0105050). MetaNetX MNXR80496.
- 1,2-Diisoheptadecanoyl-sn-glycerol + UDPglucose <=> proton + Monoglucosyl-1,2 diisoheptadecanoylglycerol + UDP in the cytosol. isoheptadecanoyl-UDP-glucosyltransferase (monoglucosyl), no gene assigned. MetaNetX MNXR80528.
- Monoglucosyl-1,2 diisoheptadecanoylglycerol + UDPglucose <=> Diglucosyl-1,2 diisoheptadecanoylglycerol + proton + UDP in the cytosol. isoheptadecanoyl-UDP-glucosyltransferase (diglucosyl), no gene assigned. MetaNetX MNXR80519.
- 24 CDPglycerol + Diglucosyl-1,2 diisoheptadecanoylglycerol <=> 24 CMP + 24 proton + Isoheptadecanoyllipoteichoic acid (n=24), linked, unsubstituted in the cytosol. isoheptadecanoyl-lipoteichoic acid synthesis (n=24), linked, unsubstituted (EC 2.7.8.12), no gene assigned. MetaNetX MNXR28749.
- Isoheptadecanoyllipoteichoic acid (n=24), linked, unsubstituted + 24 UDPglucose <=> 24 proton + Isoheptadecanoyllipoteichoic acid (n=24), linked, glucose substituted + 24 UDP in the cytosol. Isoheptadecanoyl-lipoteichoic acid synthesis n=24 linked glucose substituted, no gene assigned. MetaNetX MNXR80537.
- 24 D-alanine + 24 ATP + Isoheptadecanoyllipoteichoic acid (n=24), linked, unsubstituted => 24 AMP + 24 Water + Isoheptadecanoyllipoteichoic acid (n=24), linked, D-alanine substituted + 24 Diphosphate in the cytosol. Isoheptadecanoyl-lipoteichoic acid synthesis n=24 unlinked D-alanine substituted, encoded by SAG0166_RS0104115. MetaNetX MNXR28776.
- Isoheptadecanoyllipoteichoic acid (n=24), linked, unsubstituted + 24 UDP-N-acetyl-alpha-D-glucosamine(2-) <=> 24 proton + Isoheptadecanoyllipoteichoic acid (n=24), linked, N-acetyl-D-glucosamine + 24 UDP in the cytosol. isoheptadecanoyl-lipoteichoic acid synthesis (n=24), linked, N-acetylglucosamine substituted (EC 2.7.8.-), encoded by SAG0166_RS0101780. MetaNetX MNXR67457.
- D-Glucosamine 1-phosphate <=> D-Glucosamine 6-phosphate in the cytosol. phosphoglucosamine mutase (EC 5.4.2.10), encoded by 1154881.3.12_3.peg. MetaNetX MNXR4183.
- Glycerol 3-phosphate + Stearoyl-CoA (n-C18:0CoA) => 1-octadecanoyl-sn-glycerol 3-phosphate + Coenzyme A in the cytosol. Stearoyl-glycerol-3-phosphate O-acyltransferase, encoded by WP_001877125.1 or (SAG0166_RS0105050 and SAG0166_RS0110245). MetaNetX MNXR92341.
- 1,2-Diacyl-sn-glycerol (dioctadecanoyl, n-C18:0) + UDPglucose => proton + Monoglucosyl-1,2 distearoylglycerol + UDP in the cytosol. Stearoyl-UDP-glucosyltransferase monoglucosyl, no gene assigned. MetaNetX MNXR94335.
- Monoglucosyl-1,2 distearoylglycerol + UDPglucose => Diglucosyl-1,2 distearoylglycerol + proton + UDP in the cytosol. Stearoyl-UDP-glucosyltransferase diglucosyl, no gene assigned. MetaNetX MNXR80518.
- 24 CDPglycerol + Diglucosyl-1,2 distearoylglycerol <=> 24 CMP + 24 proton + Stearoyllipoteichoic acid (n=24), linked, unsubstituted in the cytosol. stearoyl-lipoteichoic acid synthesis (n=24), linked, unsubstituted (EC 2.7.8.12), no gene assigned. MetaNetX MNXR28748.
- Stearoyllipoteichoic acid (n=24), linked, unsubstituted + 24 UDPglucose <=> 24 proton + Stearoyllipoteichoic acid (n=24), linked, glucose substituted + 24 UDP in the cytosol. Stearoyl-lipoteichoic acsd synthesis n=24 linked glucose substituted, no gene assigned. MetaNetX MNXR80536.
- 24 D-alanine + 24 ATP + Stearoyllipoteichoic acid (n=24), linked, unsubstituted => 24 AMP + 24 Water + 24 Diphosphate + Stearoyllipoteichoic acid (n=24), linked, D-alanine substituted in the cytosol. Stearoyl-lipoteichoic acid synthesis n=24 unlinked D-alanine substituted, encoded by SAG0166_RS0104115. MetaNetX MNXR28775.
- Stearoyllipoteichoic acid (n=24), linked, unsubstituted + 24 UDP-N-acetyl-alpha-D-glucosamine(2-) <=> 24 proton + Stearoyllipoteichoic acid (n=24), linked, N-acetyl-D-glucosamine + 24 UDP in the cytosol. stearoyl-lipoteichoic acid synthesis (n=24), linked, N-acetylglucosamine substituted (EC 2.7.8.-), encoded by SAG0166_RS0101780. MetaNetX MNXR67456.
- Glycerol 3-phosphate + Tetradecanoyl-CoA (n-C14:0CoA) <=> 1-tetradecanoyl-sn-glycerol 3-phosphate + Coenzyme A in the cytosol. Tetradecanoyl-CoA(myristoyl)-glycerol-3-phosphate O-acyltransferase, encoded by WP_001877125.1 or (SAG0166_RS0110245 and SAG0166_RS0105050). MetaNetX MNXR28660.
- dTDP-4-dehydro-6-deoxy-alpha-D-glucose(2-) => dTDP-4-dehydro-6-deoxy-L-mannose(2-) in the cytosol. DTDP-4-Dehydrorhamnose 3, 5-Epimerase (EC 5.1.3.13), encoded by WP_000139158.1 or SAG0166_RS0106780. MetaNetX MNXR74752.
- 24 CDPglycerol + Diglucosyl-1,2 dianteisoheptadecanoylglycerol <=> Anteisoheptadecanoyllipoteichoic acid (n=24), linked, unsubstituted + 24 CMP + 24 proton in the cytosol. anteisoheptadecanoyl-lipoteichoic acid synthesis (n=24), linked, unsubstituted (EC 2.7.8.12), no gene assigned. MetaNetX MNXR28750.
- Anteisoheptadecanoyllipoteichoic acid (n=24), linked, unsubstituted + 24 UDPglucose <=> Anteisoheptadecanoyllipoteichoic acid (n=24), linked, glucose substituted + 24 proton + 24 UDP in the cytosol. Anteisoheptadecanoyl-lipoteichoic acid synthesis n=24 linked glucose substituted, no gene assigned. MetaNetX MNXR80538.
- Anteisoheptadecanoyllipoteichoic acid (n=24), linked, unsubstituted + 24 D-alanine + 24 ATP => Anteisoheptadecanoyllipoteichoic acid (n=24), linked, D-alanine substituted + 24 AMP + 24 Water + 24 Diphosphate in the cytosol. Anteisoheptadecanoyl-lipoteichoic acid synthesis n=24 unlinked D-alanine substituted, encoded by SAG0166_RS0104115. MetaNetX MNXR28777.
- Anteisoheptadecanoyllipoteichoic acid (n=24), linked, unsubstituted + 24 UDP-N-acetyl-alpha-D-glucosamine(2-) <=> Anteisoheptadecanoyllipoteichoic acid (n=24), linked, N-acetyl-D-glucosamine + 24 proton + 24 UDP in the cytosol. anteisoheptadecanoyl-lipoteichoic acid synthesis (n=24), linked, N-acetylglucosamine substituted (EC 2.7.8.-), encoded by SAG0166_RS0101780. MetaNetX MNXR67458.
- 24 D-alanine + 24 ATP + Myristoyllipoteichoic acid (n=24), linked, unsubstituted => 24 AMP + 24 Water + Myristoyllipoteichoic acid (n=24), linked, D-alanine substituted + 24 Diphosphate in the cytosol. Myristoyl-lipoteichoic acid synthesis n=24 unlinked D-alanine substituted, encoded by SAG0166_RS0104115. MetaNetX MNXR94336.
- 24 D-alanine + 24 ATP + Palmitoyllipoteichoic acid (n=24), linked, unsubstituted => 24 AMP + 24 Water + Palmitoyllipoteichoic acid (n=24), linked, D-alanine substituted + 24 Diphosphate in the cytosol. Palmitoyl-lipoteichoic acid synthesis n=24 unlinked D-alanine substituted, encoded by SAG0166_RS0104115. MetaNetX MNXR28773.
- Anteisopentadecanoyllipoteichoic acid (n=24), linked, unsubstituted + 24 D-alanine + 24 ATP => Anteisopentadecanoyllipoteichoic acid (n=24), linked, D-alanine substituted + 24 AMP + 24 Water + 24 Diphosphate in the cytosol. Anteisopentadecanoyl-lipoteichoic acid synthesis n=24 unlinked D-alanine substituted, encoded by SAG0166_RS0104115. MetaNetX MNXR80543.
- 24 D-alanine + 24 ATP + Isotetradecanoyllipoteichoic acid (n=24), linked, unsubstituted => 24 AMP + 24 Water + Isotetradecanoyllipoteichoic acid (n=24), linked, D-alanine substituted + 24 Diphosphate in the cytosol. Isotetradecanoyl-lipoteichoic acid synthesis n=24 unlinked D-alanine substituted, encoded by SAG0166_RS0104115. MetaNetX MNXR28778.
- 24 D-alanine + 24 ATP + Isopentadecanoyllipoteichoic acid (n=24), linked, unsubstituted => 24 AMP + 24 Water + Isopentadecanoyllipoteichoic acid (n=24), linked, D-alanine substituted + 24 Diphosphate in the cytosol. Isopentadecanoyl-lipoteichoic acid synthesis n=24 unlinked D-alanine substituted, encoded by SAG0166_RS0104115. MetaNetX MNXR28779.
- 24 D-alanine + 24 ATP + Isohexadecanoyllipoteichoic acid (n=24), linked, unsubstituted => 24 AMP + 24 Water + Isohexadecanoyllipoteichoic acid (n=24), linked, D-alanine substituted + 24 Diphosphate in the cytosol. Isohexadecanoyl-lipoteichoic acid synthesis n=24 unlinked D-alanine substituted, encoded by SAG0166_RS0104115. MetaNetX MNXR28781.
- Myristoyllipoteichoic acid (n=24), linked, unsubstituted + 24 UDP-N-acetyl-alpha-D-glucosamine(2-) <=> 24 proton + Myristoyllipoteichoic acid (n=24), linked, N-acetyl-D-glucosamine + 24 UDP in the cytosol. myristoyl-lipoteichoic acid synthesis (n=24), linked, N-acetylglucosamine substituted (EC 2.7.8.-), encoded by SAG0166_RS0101780. MetaNetX MNXR67455.
- Palmitoyllipoteichoic acid (n=24), linked, unsubstituted + 24 UDP-N-acetyl-alpha-D-glucosamine(2-) <=> 24 proton + Palmitoyllipoteichoic acid (n=24), linked, N-acetyl-D-glucosamine + 24 UDP in the cytosol. palmitoyl-lipoteichoic acid synthesis (n=24), linked, N-acetylglucosamine substituted (EC 2.7.8.-), encoded by SAG0166_RS0101780. MetaNetX MNXR67454.
- Anteisopentadecanoyllipoteichoic acid (n=24), linked, unsubstituted + 24 UDP-N-acetyl-alpha-D-glucosamine(2-) <=> Anteisopentadecanoyllipoteichoic acid (n=24), linked, N-acetyl-D-glucosamine + 24 proton + 24 UDP in the cytosol. anteisopentadecanoyl-lipoteichoic acid synthesis (n=24), linked, N-acetylglucosamine substituted (EC 2.7.8.-), encoded by SAG0166_RS0101780. MetaNetX MNXR67461.
- Isotetradecanoyllipoteichoic acid (n=24), linked, unsubstituted + 24 UDP-N-acetyl-alpha-D-glucosamine(2-) <=> 24 proton + Isotetradecanoyllipoteichoic acid (n=24), linked, N-acetyl-D-glucosamine + 24 UDP in the cytosol. isotetradecanoyl-lipoteichoic acid synthesis (n=24), linked, N-acetylglucosamine substituted (EC 2.7.8.-), encoded by SAG0166_RS0101780. MetaNetX MNXR67459.
- Isopentadecanoyllipoteichoic acid (n=24), linked, unsubstituted + 24 UDP-N-acetyl-alpha-D-glucosamine(2-) <=> 24 proton + Isopentadecanoyllipoteichoic acid (n=24), linked, N-acetyl-D-glucosamine + 24 UDP in the cytosol. isopentadecanoyl-lipoteichoic acid synthesis (n=24), linked, N-acetylglucosamine substituted (EC 2.7.8.-), encoded by SAG0166_RS0101780. MetaNetX MNXR67460.
- Isohexadecanoyllipoteichoic acid (n=24), linked, unsubstituted + 24 UDP-N-acetyl-alpha-D-glucosamine(2-) <=> 24 proton + Isohexadecanoyllipoteichoic acid (n=24), linked, N-acetyl-D-glucosamine + 24 UDP in the cytosol. isohexadecanoyl-lipoteichoic acid synthesis (n=24), linked, N-acetylglucosamine substituted (EC 2.7.8.-), encoded by SAG0166_RS0101780. MetaNetX MNXR67462.
- proton + Nicotinamide adenine dinucleotide phosphate - reduced + UDP-N-acetyl-3-O-(1-carboxyvinyl)-D-glucosamine => Nicotinamide adenine dinucleotide phosphate + UDP-N-acetylmuramate in the cytosol. UDP-N-acetylenolpyruvoylglucosamine reductase (EC 1.1.1.158), encoded by murB or SAG0166_RS0109395. MetaNetX MNXR55988.
- L-alanine + ATP + UDP-N-acetylmuramate => ADP + proton + hydrogenphosphate + UDP-N-acetylmuramoyl-L-alanine in the cytosol. UDP-N-acetylmuramoyl-L-alanine synthetase (EC 6.3.2.8), encoded by SAG0166_RS0100710. MetaNetX MNXR55986.
- ATP + D-Glutamate + UDP-N-acetylmuramoyl-L-alanine => ADP + proton + hydrogenphosphate + UDP-N-acetylmuramoyl-L-alanyl-D-glutamate in the cytosol. UDP-N-acetylmuramoyl-L-alanyl-D-glutamate synthetase (EC 6.3.2.9), encoded by SAG0166_RS0107925 or WP_000849675.1. MetaNetX MNXR5205.
- ATP + L-lysine + UDP-N-acetylmuramoyl-L-alanyl-D-glutamate <=> ADP + proton + hydrogenphosphate + UDP-N-acetylmuramoyl-L-alanyl-alpha-D-glutamyl-L-lysine in the cytosol. UDP-N-acetylmuramoyl-L-alanyl-D-glutamate:L-lysine ligase, encoded by WP_000412413.1 or SAG0166_RS0102745.
- meso-2,6-Diaminoheptanedioate + ATP + UDP-N-acetylmuramoyl-L-alanyl-D-glutamate => ADP + proton + hydrogenphosphate + UDP-N-acetylmuramoyl-L-alanyl-D-gamma-glutamyl-meso-2,6-diaminopimelate in the cytosol. UDP-N-acetylmuramoyl-L-alanyl-D-glutamyl-meso-2,6-diaminopimelate synthetase (EC 6.3.2.13), no gene assigned. MetaNetX MNXR5186.
- D-Alanyl-D-alanine + ATP + UDP-N-acetylmuramoyl-L-alanyl-D-gamma-glutamyl-meso-2,6-diaminopimelate => ADP + proton + hydrogenphosphate + UDP-N-acetylmuramoyl-L-alanyl-D-glutamyl-meso-2,6-diaminopimeloyl-D-alanyl-D-alanine in the cytosol. UDP-N-acetylmuramoyl-L-alanyl-D-glutamyl-meso-2,6-diaminopimeloyl-D-alanyl-D-alanine synthetase (EC 6.3.2.15), no gene assigned. MetaNetX MNXR5251.
- Farnesyl diphosphate + 8 Isopentenyl diphosphate => 8 Diphosphate + Undecaprenyl diphosphate in the cytosol. Undecaprenyl diphosphate synthase (EC 2.5.1.31), encoded by SAG0166_RS0104445. MetaNetX MNXR55990.
- 2-Octaprenyl-6-methoxy-1,4-benzoquinone + S-Adenosyl-L-methionine => 2-Octaprenyl-3-methyl-6-methoxy-1,4-benzoquinone + S-Adenosyl-L-homocysteine + proton in the cytosol. URFGTT (EC 2.1.1.-), encoded by 1154881.3.1513_13.peg or 1154881.3.1515_13.peg. MetaNetX MNXR56039.

Genes: SAG0166_RS0101780, SAG0166_RS0104120, dltC, SAG0166_RS0104130, SAG0166_RS0104115, SAG0166_RS0104125, WP_000412413.1, SAG0166_RS0102745, SAG0166_RS0107215, mraY, WP_000572890.1, SAG0166_RS0110370, 1154881.3.70_5_4.peg, SAG0166_RS0103995, WP_001877125.1, SAG0166_RS0110245, SAG0166_RS0105050, SAG0166_RS0102000, SAG0166_RS0107165, SAG0166_RS0101545, 1154881.3.12_3.peg, WP_000139158.1, SAG0166_RS0106780, SAG0166_RS0107930, QOR44_RS02635, SAG0166_RS0107925, WP_000849675.1, SAG0166_RS0100710, murB, SAG0166_RS0109395, WP_000905325.1, SAG0166_RS0101790, SAG0166_RS0104445, 1154881.3.1513_13.peg, 1154881.3.1515_13.peg